Lactobacillus gasseri strain 494_LGAS (Tjmoutinho/Lactobacillus): Riboflavin metabolism
Organism: Lactobacillus gasseri
3 reactions and 3 genes.
The model file names no subsystems; reactions are grouped by the subsystem or pathway that their identifiers have in BiGG, VMH, KEGG or MetaCyc, so a group may be only a fragment of its pathway.

1. ATP:riboflavin 5'-phosphotransferase (rxn00392_c), EC 2.7.1.26
   ATP + Riboflavin ⇌ ADP + FMN + H+  (cytosol)
   Genes: (1596__SBML_DOT!SBML_DOT__peg_._1905 or 1596__SBML_DOT!SBML_DOT__peg_._324) and (1596__SBML_DOT!SBML_DOT__peg_._1905 or 1596__SBML_DOT!SBML_DOT__peg_._324)

2. ATP:FMN adenylyltransferase (rxn00122_c), EC 2.7.7.2
   ATP + FMN → PPi + FAD  (cytosol)
   Genes: (1596__SBML_DOT!SBML_DOT__peg_._1905 or 1596__SBML_DOT!SBML_DOT__peg_._324) and (1596__SBML_DOT!SBML_DOT__peg_._1905 or 1596__SBML_DOT!SBML_DOT__peg_._324)

3. 5-amino-6-(D-ribitylamino)uracil butanedionetransferase (rxn03080_c), EC 2.5.1.78
   4--1-D-Ribitylamino-5-aminouracil + 3-4-dihydroxy-2-butanone4-phosphate ⇌ 2 H2O + Phosphate + H+ + 6-7-Dimethyl-8--1-D-ribityllumazine  (cytosol)
   Genes: 1596__SBML_DOT!SBML_DOT__peg_._2362